# D-Amino acid metabolism - Lactiplantibacillus plantarum ST-III
KEGG pathway lps00470
Organism: Lactiplantibacillus plantarum ST-III (Prokaryotes > Bacteria > Bacilli > Lactiplantibacillus)
Genes are placed on KEGG's reference pathway by orthology. The organism may not use every step.
Class: Metabolism > Metabolism of other amino acids

## Reactions
  L-Alanine <=> D-Alanine (R00401, EC 5.1.1.1). Catalysed by alanine racemase: alr (LPST_C0426).
  D-Alanine => D-Alanyl-D-alanine. ATP + 2 D-Alanine <=> ADP + Orthophosphate + D-Alanyl-D-alanine (R01150, EC 6.3.2.4). Catalysed by D-alanine-D-alanine ligase: ddl (LPST_C1949).
  D-Alanine => O-D-Alanyl-poly(ribitol phosphate). ATP + D-Alanine + Poly(ribitol phosphate) <=> AMP + Diphosphate + O-D-Alanyl-poly(ribitol phosphate) (R02718, EC 6.1.1.13). Catalysed by D-alanine--poly(phosphoribitol) ligase subunit 1: dltA (LPST_C1613); D-alanine--poly(phosphoribitol) ligase subunit 2: dltC2 (LPST_C1127), dltC1 (LPST_C1611).
  L-Aspartate <=> D-Aspartate (R00491, EC 5.1.1.13). Catalysed by aspartate racemase: racD (LPST_C1201).
  D-Glutamine => D-Glutamate. D-Glutamine + H2O <=> D-Glutamate + Ammonia (R01579, EC 3.5.1.2). Catalysed by phosphoribosylformylglycinamidine synthase subunit PurQ / glutaminase: purQ (LPST_C2238).
  D-Glutamate => UDP-N-acetylmuramoyl-L-alanyl-D-glutamate. ATP + UDP-N-acetylmuramoyl-L-alanine + D-Glutamate <=> ADP + Orthophosphate + UDP-N-acetylmuramoyl-L-alanyl-D-glutamate (R02783, EC 6.3.2.9). Catalysed by UDP-N-acetylmuramoylalanine--D-glutamate ligase: murD (LPST_C1816).
  L-Glutamate <=> D-Glutamate (R00260, EC 5.1.1.3). Catalysed by glutamate racemase: murI (LPST_C1880).
  D-Serine <=> Pyruvate. D-Serine <=> Pyruvate + Ammonia (R00221, EC 4.3.1.18). Catalysed by D-serine dehydratase: dsdA (LPST_C2282).
  LL-2,6-Diaminoheptanedioate <=> meso-2,6-Diaminoheptanedioate (R02735, EC 5.1.1.7). Catalysed by diaminopimelate epimerase: dapF (LPST_C1801).
  meso-2,6-Diaminoheptanedioate => L-Lysine. meso-2,6-Diaminoheptanedioate <=> L-Lysine + CO2 (R00451, EC 4.1.1.20). Catalysed by diaminopimelate decarboxylase: lysA (LPST_C1369).
